Alanine, aspartate and glutamate metabolism in an organism or community that the file does not name
Subsystem of 1496.2543.PATRIC.KEGGprot.bhi (csbl/cdifficile_diet_interactions), a genome-scale metabolic model of an organism or community that the file does not name. It holds 20 reactions and 38 genes.
The model file names no subsystems; reactions are grouped by the subsystem or pathway that their identifiers have in BiGG, VMH, KEGG or MetaCyc, so a group may be only a fragment of its pathway.
Identifiers like cdc:CD196_2579 are KEGG genes, often of other species, which seem to stand in for this genome's matching genes.

1. 2-Oxosuccinamate amidohydrolase, EC 3.5.1.-, 3.5.1.3
   2-Oxosuccinamate + H2O ⇌ NH3 + Oxaloacetate  (cytosol)
   Genes: cdc:CD196_2579 or cdc:CD196_0444

2. 2-Oxoglutaramate amidohydrolase, EC 3.5.1.-, 3.5.1.111, 3.5.1.3
   2-Oxoglutaramate + H2O ⇌ NH3 + 2-Oxoglutarate  (cytosol)
   Genes: cdc:CD196_2579 or cdc:CD196_0444

3. GOGAT, EC 1.4.1.13
   NADP + 2 L-Glutamate ⇌ NADPH + 2-Oxoglutarate + L-Glutamine + H+  (cytosol)
   Genes: phx:KGNDJEFE_01414 or cdc:CD196_1409 or rev:HUE57_11660 or fva:FV113G1_09890

4. Glutamate Dehydrogenase 2, EC 1.4.1.3, 1.4.1.4
   H2O + NADP + L-Glutamate ⇌ NADPH + NH3 + 2-Oxoglutarate + H+  (cytosol)
   Genes: phx:KGNDJEFE_01414 or cdc:CD196_1409 or rev:HUE57_11660 or fva:FV113G1_09890 or mbj:KQ51_01037

5. Gaba Transaminase, EC 2.6.1.19
   GABA + 2-Oxoglutarate ⇌ L-Glutamate + 4-Oxobutanoate  (cytosol)
   Genes: cdf:CD630_21580

6. Glutamate-Ammonia Ligase, EC 6.3.1.2
   ATP + NH3 + L-Glutamate → ADP + Phosphate + L-Glutamine + H+  (cytosol)
   Genes: cdf:CD630_13430

7. GLUN, EC 3.5.1.2, 3.5.1.38, 6.3.5.4
   H2O + L-Glutamine → NH3 + L-Glutamate  (cytosol)
   Genes: cdf:CD630_35890 or cdc:CD196_3382 or hht:F506_08165 or cdf:CD630_35880 or cdc:CD196_3383 or ctc:CTC_01706 or cdf:CD630_05580 or haxi:HAALTHF_04080n

8. Glucosamine--Fructose-6-Phosphate Aminotransferase (Isomerizing), EC 2.6.1.16
   L-Glutamine + D-fructose-6-phosphate ⇌ L-Glutamate + D-Glucosamine phosphate  (cytosol)
   Genes: lsp:Bsph_1258 or cdc:CD196_0132 or tsi:TSIB_0417

9. L-Glutamate:NAD+ oxidoreductase (deaminating), EC 1.4.1.2, 1.4.1.3, 1.4.1.4
   H2O + NAD + L-Glutamate ⇌ NADH + NH3 + 2-Oxoglutarate + H+  (cytosol)
   Genes: cdf:CD630_01790

10. AS, EC 6.3.5.4
   H2O + ATP + L-Aspartate + L-Glutamine → PPi + AMP + L-Glutamate + 2 H+ + L-Asparagine  (cytosol)
   Genes: cdc:CD196_0376 or cdc:CD196_1555

11. ASNN, EC 3.5.1.1, 3.5.1.38
   L-Asparagine + H2O → L-Aspartate + NH3  (cytosol)
   Genes: hht:F506_08165 or lec:LGMK_02530 or oan:Oant_0630 or cdc:CD196_2361

12. L-Aspartate:ammonia ligase (AMP-forming), EC 6.3.1.1, 6.3.5.4
   ATP + NH3 + L-Aspartate → PPi + AMP + 2 H+ + L-Asparagine  (cytosol)
   Genes: cdf:CD630_26950

13. Aspartate Racemase, EC 5.1.1.13
   L-Aspartate ⇌ D-Aspartate  (cytosol)
   Genes: cdc:CD196_1898 or cdc:CD196_2111

14. L-Aspartate ammonia-lyase, EC 3.5.1.38, 4.3.1.1
   L-Aspartate ⇌ NH3 + Fumarate  (cytosol)
   Genes: caby:Cabys_2095 or slr:L21SP2_1966

15. 2-(Nomega-L-arginino)succinate arginine-lyase (fumarate-forming), EC 4.3.2.1
   L-Argininosuccinate ⇌ L-Arginine + Fumarate  (cytosol)
   Genes: cdf:CD630_25000

16. L-Aspartate 4-Carboxy-Lyase (L-Alanine-Forming), EC 4.1.1.12
   L-Aspartate + H+ → CO2 + L-Alanine  (cytosol)
   Genes: cdc:CD196_2360

17. Alanine--Glyoxylate Aminotransferase, EC 2.6.1.44
   L-Alanine + Glyoxalate ⇌ Pyruvate + Glycine  (cytosol)
   Genes: pcl:Pcal_1612 or cex:CSE_12940

18. L-Alanine:NAD+ oxidoreductase (deaminating), EC 1.4.1.1
   H2O + NAD + L-Alanine ⇌ NADH + NH3 + Pyruvate + H+  (cytosol)
   Genes: meq:MSWHS_0874

19. ARGSS, EC 6.3.4.5
   ATP + L-Aspartate + Citrulline → PPi + AMP + 2 H+ + L-Argininosuccinate  (cytosol)
   Genes: cdf:CD630_17850

20. L-ASPARTATE-OXIDASE-RXN, EC 1.4.3.16, 1.4.3.2
   H2O + O2 + L-Aspartate → NH3 + H2O2 + Oxaloacetate  (cytosol)
   Genes: cdf:CD630_23710

Genes: cdf:CD630_35890, cdc:CD196_3382, hht:F506_08165, cdf:CD630_35880, cdc:CD196_3383, ctc:CTC_01706, cdf:CD630_05580, haxi:HAALTHF_04080n, pcl:Pcal_1612, cex:CSE_12940, lec:LGMK_02530, oan:Oant_0630, cdc:CD196_2361, phx:KGNDJEFE_01414, cdc:CD196_1409, rev:HUE57_11660, fva:FV113G1_09890, mbj:KQ51_01037, cdf:CD630_13430, cdf:CD630_25000, lsp:Bsph_1258, cdc:CD196_0132, tsi:TSIB_0417, cdf:CD630_26950, cdc:CD196_1898, cdc:CD196_2111, cdc:CD196_0376, cdc:CD196_1555, caby:Cabys_2095, slr:L21SP2_1966, cdc:CD196_2360, cdf:CD630_21580, cdc:CD196_2579, cdc:CD196_0444, cdf:CD630_17850, meq:MSWHS_0874, cdf:CD630_01790, cdf:CD630_23710